One subsystem of 327277.0 (lanl/friendlyNets), a genome-scale metabolic model of Bifidobacterium crudilactis: 11 reactions and 10 genes.
The model file names no subsystems; reactions are grouped by the subsystem or pathway that their identifiers have in BiGG, VMH, KEGG or MetaCyc, so a group may be only a fragment of its pathway.

- UDP-glucose <=> UDP-galactose in the cytosol. UDPglucose 4-epimerase (EC 5.1.3.2), encoded by NLT79554.1 or NLT80125.1.
- UDP-galactose <=> UDP-D-galacto-1,4-furanose in the cytosol. UDP-D-galactopyranose furanomutase (EC 5.4.99.9), encoded by NLT78873.1.
- UDP-glucose + D-Galactose 1-phosphate <=> UDP-galactose + Glucose-1-phosphate in the cytosol. UDPglucose:alpha-D-galactose-1-phosphate uridylyltransferase (EC 2.7.7.12), encoded by NLT78722.1.
- Dulcose + Protein N-pros-phosphohistidine <=> Protein histidine + Galactitol 1-phosphate in the cytosol. Protein-N(pai)-phosphohistidine:sugar N(pai)-phosphotransferase (EC 2.7.1.69), encoded by NLT80355.1 or NLT80356.1 or NLT78931.1.
- Stachyose + H2O => Galactose + Melitose in the cytosol. a-galactosidase (stachyose) (EC 3.2.1.22), encoded by NLT80057.1.
- Melibiose + H2O <=> D-Glucose + Galactose in the cytosol. melibiose galactohydrolase (EC 3.2.1.22), encoded by NLT80057.1.
- ATP + Galactose => ADP + H+ + D-Galactose 1-phosphate in the cytosol. ATP:D-galactose 1-phosphotransferase (EC 2.7.1.6), encoded by NLT78723.1.
- D-Galactose 1-phosphate + UTP => PPi + UDP-galactose in the cytosol. UTP:alpha-D-galactose-1-phosphate uridylyltransferase (EC 2.7.7.10), encoded by NLT78722.1.
- Melitose + H2O => Sucrose + Galactose in the cytosol. Raffinose galactohydrolase (EC 3.2.1.22), encoded by NLT80057.1.
- Sucrose + H2O => D-Glucose + D-Fructose in the cytosol. sucrose glucohydrolase (EC 3.2.1.10, 3.2.1.20, 3.2.1.48), encoded by NLT78798.1.
- Manninotriose + H2O => Galactose + Melibiose in the cytosol. rxn03838 (EC 3.2.1.22), encoded by NLT80057.1.

Genes: NLT79554.1, NLT80125.1, NLT78798.1, NLT78873.1, NLT80355.1, NLT80356.1, NLT78931.1, NLT80057.1, NLT78722.1, NLT78723.1

Subsystem: Galactose metabolism